Cardiolipin Biosynthesis CL(10:0/i-16:0/a-17:0/a-21:0) (SMP0181776, PW183468)

Organism: Homo sapiens
Category: Metabolic

Description
Cardiolipin (CL) is an important component of the inner mitochondrial membrane where it constitutes about 20% of the total lipid composition. It is essential for the optimal function of numerous enzymes that are involved in mitochondrial energy metabolism (Wikipedia). Cardiolipin biosynthesis occurs mainly in the mitochondria, but there also exists an alternative synthesis route for CDP-diacylglycerol that takes place in the endoplasmic reticulum. This second route may supplement this pathway. All membrane-localized enzymes are coloured dark green in the image. First, dihydroxyacetone phosphate (or glycerone phosphate) from glycolysis is used by the cytosolic enzyme glycerol-3-phosphate dehydrogenase [NAD(+)] to synthesize sn-glycerol 3-phosphate. Second, the mitochondrial outer membrane enzyme glycerol-3-phosphate acyltransferase esterifies an acyl-group to the sn-1 position of sn-glycerol 3-phosphate to form 1-acyl-sn-glycerol 3-phosphate (lysophosphatidic acid or LPA). Third, the enzyme 1-acyl-sn-glycerol-3-phosphate acyltransferase converts LPA into phosphatidic acid (PA or 1,2-diacyl-sn-glycerol 3-phosphate) by esterifying an acyl-group to the sn-2 position of the glycerol backbone. PA is then transferred to the inner mitochondrial membrane to continue cardiolipin synthesis. Fourth, magnesium-dependent phosphatidate cytidylyltransferase catalyzes the conversion of PA into CDP-diacylglycerol. Fifth, CDP-diacylglycerol--glycerol-3-phosphate 3-phosphatidyltransferase synthesizes phosphatidylglycerophosphate (PGP). Sixth, phosphatidylglycerophosphatase and protein-tyrosine phosphatase dephosphorylates PGP to form phosphatidylglycerol (PG). Last, cardiolipin synthase catalyzes the synthesis of cardiolipin by transferring a phosphatidyl group from a second CDP-diacylglycerol to PG. It requires a divalent metal cation cofactor.

Proteins
Glycerol-3-phosphate dehydrogenase [NAD(+)], cytoplasmic (GPD1, P21695); 1-Acyl-sn-glycerol-3-phosphate acyltransferase epsilon (AGPAT5, Q9NUQ2); Phosphatidate cytidylyltransferase 2 (CDS2, O95674); CDP-diacylglycerol--glycerol-3-phosphate 3-phosphatidyltransferase, mitochondrial (PGS1, Q32NB8); Phosphatidylglycerophosphatase and protein-tyrosine phosphatase 1 (PTPMT1, Q8WUK0); Cardiolipin synthase (CRLS1, Q9UJA2); Glycerol-3-phosphate acyltransferase

Genes in the diagram
GPAM

Metabolites
CDP-DG(a-17:0/a-21:0); Coenzyme A; Cytidine monophosphate; Cytidine triphosphate; Decanoyl-CoA; Dihydroxyacetone phosphate; Glycerol 3-phosphate; Hydrogen Ion; Isohexadecanoyl-CoA; LysoPA(10:0/0:0); NAD; NADH; PA(10:0/i-16:0); PG(16:0/16:0); Phosphate; Pyrophosphate; Water

Reactions among these elements
1. Dihydroxyacetone phosphate + NADH => Glycerol 3-phosphate + NAD; catalyst: Glycerol-3-phosphate dehydrogenase [NAD(+)], cytoplasmic (GPD1)
2. Decanoyl-CoA + Glycerol 3-phosphate => Coenzyme A + LysoPA(10:0/0:0); catalyst: Glycerol-3-phosphate acyltransferase (GPAM), glycerol-3-phosphate acyltransferase
3. LysoPA(10:0/0:0) + Isohexadecanoyl-CoA => Coenzyme A + PA(10:0/i-16:0); catalyst: 1-Acyl-sn-glycerol-3-phosphate acyltransferase epsilon

References
PMID 16678169, PMID 21173190, PMID 22409430, PMID 18238778, PMID 16460752, PMID 24549054, PMID 7772607, PMID 14702039, PMID 17974005